A KEGG organism pathway
Organism: Erysipelothrix rhusiopathiae SY1027 (Prokaryotes > Bacteria > other Bacillota > Erysipelothrix)
The steps and any description are KEGG's general ones. This genome's genes are matched to them by orthology.
Only part of this genome's gene assignments is listed here.

[Reactions]
  D-Fructose 1,6-bisphosphate <=> D-Glyceraldehyde 3-phosphate. D-Fructose 1,6-bisphosphate <=> Glycerone phosphate + D-Glyceraldehyde 3-phosphate (R01068, EC 4.1.2.13). Catalysed by fructose-bisphosphate aldolase, class II: K210_06685.
  D-Glyceraldehyde 3-phosphate <=> Glycerone phosphate (R01015, EC 5.3.1.1). Catalysed by triosephosphate isomerase (TIM): tpiA (K210_05030).
  D-Fructose 1-phosphate <=> Glycerone phosphate + D-Glyceraldehyde (R02568, EC 4.1.2.13). Catalysed by fructose-bisphosphate aldolase, class II: K210_06685.
  D-Fructose 1-phosphate => D-Fructose 1,6-bisphosphate. ATP + D-Fructose 1-phosphate <=> ADP + D-Fructose 1,6-bisphosphate (R13203, EC 2.7.1.56). Catalysed by 1-phosphofructokinase: K210_07080.
  D-Fructose => D-Fructose 1-phosphate. Protein N(pi)-phospho-L-histidine + D-Fructose <=> Protein histidine + D-Fructose 1-phosphate (R03232, EC 2.7.1.202). Catalysed by fructose PTS system EIIBC or EIIC component: K210_07090.
  Mannitol => D-Mannitol 1-phosphate. Protein N(pi)-phospho-L-histidine + Mannitol <=> Protein histidine + D-Mannitol 1-phosphate (R02704, EC 2.7.1.197). Catalysed by mannitol PTS system EIIA component: K210_01420.

Name of this pathway: Fructose and mannose metabolism - Erysipelothrix rhusiopathiae SY1027
KEGG pathway ers00051
Class: Metabolism > Carbohydrate metabolism
